Metabolic pathways - Escherichia coli O7:K1 IAI39 (ExPEC) (part 5 of 10)
KEGG pathway ect01100
Organism: Escherichia coli O7:K1 IAI39 (ExPEC) (Prokaryotes > Bacteria > Enterobacteria > Escherichia)
Projected from a reference pathway through KEGG orthologs, so not all of it need apply to this organism.

[Histidine degradation, histidine => N-formiminoglutamate => glutamate (module M00045, complete in this genome)]
Alternative to steps 4-5: N-Formimino-L-glutamate <=> L-Glutamate. N-Formimino-L-glutamate + H2O <=> L-Glutamate + Formamide (R02285, EC 3.5.3.8). Catalysed by formiminoglutamase: hutG (ECIAI39_0692).

[Assimilatory sulfate reduction, sulfate => H2S (module M00176, complete in this genome)]
1) Sulfate <=> Adenylyl sulfate. ATP + Sulfate <=> Diphosphate + Adenylyl sulfate (R00529, EC 2.7.7.4). Catalysed by sulfate adenylyltransferase subunit 1: cysN (ECIAI39_2940); sulfate adenylyltransferase subunit 2: cysD (ECIAI39_2941).
2) Adenylyl sulfate <=> 3'-Phosphoadenylyl sulfate. ATP + Adenylyl sulfate <=> ADP + 3'-Phosphoadenylyl sulfate (R00509, EC 2.7.1.25). Catalysed by adenylylsulfate kinase: cysC (ECIAI39_2939).
3) 3'-Phosphoadenylyl sulfate <=> Sulfite. Thioredoxin + 3'-Phosphoadenylyl sulfate <=> Thioredoxin disulfide + Sulfite + Adenosine 3',5'-bisphosphate (R02021, EC 1.8.4.8). Catalysed by phosphoadenosine phosphosulfate reductase: cysH (ECIAI39_2944).
4) Sulfite <=> Hydrogen sulfide. Hydrogen sulfide + 3 NADP+ + 3 H2O <=> Sulfite + 3 NADPH + 3 H+ (R00858, EC 1.8.1.2). Catalysed by sulfite reductase (NADPH) flavoprotein alpha-component: cysJ (ECIAI39_2946); sulfite reductase (NADPH) hemoprotein beta-component: cysI (ECIAI39_2945).

[Glycine cleavage system (module M00621, complete in this genome)]
1) Glycine + Lipoylprotein <=> [Protein]-S8-aminomethyldihydrolipoyllysine + CO2 (R03425, EC 1.4.4.2). Catalysed by glycine cleavage system P protein (glycine dehydrogenase): gcvP (ECIAI39_3318).
2) [Protein]-S8-aminomethyldihydrolipoyllysine + Tetrahydrofolate <=> Dihydrolipoylprotein + 5,10-Methylenetetrahydrofolate + Ammonia (R04125, EC 2.1.2.10). Catalysed by glycine cleavage system T protein (aminomethyltransferase): gcvT (ECIAI39_3320).
3) Dihydrolipoylprotein <=> Lipoylprotein. Dihydrolipoylprotein + NAD+ <=> Lipoylprotein + NADH + H+ (R03815, EC 1.8.1.4). Catalysed by dihydrolipoyl dehydrogenase: lpd.
4) From the substrate of step 2: Glycine + Tetrahydrofolate <=> Ammonia + 5,10-Methylenetetrahydrofolate. Glycine + Tetrahydrofolate + NAD+ <=> 5,10-Methylenetetrahydrofolate + Ammonia + CO2 + NADH + H+ (R01221, EC 1.4.1.27). Catalysed by glycine cleavage system P protein (glycine dehydrogenase): gcvP; dihydrolipoyl dehydrogenase: lpd; glycine cleavage system T protein (aminomethyltransferase): gcvT; glycine cleavage system H protein: gcvH (ECIAI39_3319).

[Galactose degradation, Leloir pathway, galactose => alpha-D-glucose-1P (module M00632, complete in this genome)]
1) D-Galactose <=> alpha-D-Galactose (R10619, EC 5.1.3.3). Catalysed by aldose 1-epimerase: galM (ECIAI39_0724), yihR (ECIAI39_3121).
2) alpha-D-Galactose <=> alpha-D-Galactose 1-phosphate. ATP + alpha-D-Galactose <=> ADP + alpha-D-Galactose 1-phosphate (R01092, EC 2.7.1.6). Catalysed by galactokinase: galK (ECIAI39_0725).
3) alpha-D-Galactose 1-phosphate + UDP-glucose <=> UDP-alpha-D-galactose + D-Glucose 1-phosphate. UDP-glucose + alpha-D-Galactose 1-phosphate <=> D-Glucose 1-phosphate + UDP-alpha-D-galactose (R00955, EC 2.7.7.12). Catalysed by UDPglucose--hexose-1-phosphate uridylyltransferase: galT (ECIAI39_0726).
4) UDP-alpha-D-galactose <=> UDP-glucose. UDP-glucose <=> UDP-alpha-D-galactose (R00291, EC 5.1.3.2). Catalysed by UDP-glucose 4-epimerase: galE (ECIAI39_0727).

[Leucine biosynthesis, 2-oxoisovalerate => 2-oxoisocaproate (module M00432, complete in this genome)]
1) 3-Methyl-2-oxobutanoic acid + Acetyl-CoA <=> alpha-Isopropylmalate. alpha-Isopropylmalate + CoA <=> Acetyl-CoA + 3-Methyl-2-oxobutanoic acid + H2O (R01213, EC 2.3.3.13). Catalysed by 2-isopropylmalate synthase: leuA (ECIAI39_0079).
2) alpha-Isopropylmalate => (2R,3S)-3-Isopropylmalate. alpha-Isopropylmalate <=> 2-Isopropylmaleate + H2O (R03968, EC 4.2.1.33). Catalysed by 3-isopropylmalate/(R)-2-methylmalate dehydratase large subunit: leuC (ECIAI39_0077); 3-isopropylmalate/(R)-2-methylmalate dehydratase small subunit: leuD (ECIAI39_0076). Then: (2R,3S)-3-Isopropylmalate <=> 2-Isopropylmaleate + H2O (R04001, EC 4.2.1.33). Catalysed by 3-isopropylmalate/(R)-2-methylmalate dehydratase large subunit: leuC; 3-isopropylmalate/(R)-2-methylmalate dehydratase small subunit: leuD.
3) (2R,3S)-3-Isopropylmalate <=> 4-Methyl-2-oxopentanoate. (2R,3S)-3-Isopropylmalate + NAD+ <=> (2S)-2-Isopropyl-3-oxosuccinate + NADH + H+ (R04426, EC 1.1.1.85). Catalysed by 3-isopropylmalate dehydrogenase: leuB (ECIAI39_0078). Then: 4-Methyl-2-oxopentanoate + CO2 <=> (2S)-2-Isopropyl-3-oxosuccinate (R01652). Non-enzymatic.

[Fatty acid biosynthesis, initiation (module M00082, complete in this genome)]
1) Acetyl-CoA <=> Malonyl-CoA. ATP + Acetyl-CoA + HCO3- <=> ADP + Orthophosphate + Malonyl-CoA (R00742, EC 6.4.1.2). Catalysed by acetyl-CoA carboxylase, biotin carboxylase subunit: accC (ECIAI39_3748); acetyl-CoA carboxylase carboxyl transferase subunit alpha: accA (ECIAI39_0188); acetyl-CoA carboxylase carboxyl transferase subunit beta: accD (ECIAI39_2465); acetyl-CoA carboxylase biotin carboxyl carrier protein: accB (ECIAI39_3747).
2) Malonyl-CoA <=> Malonyl-[acyl-carrier protein]. Malonyl-CoA + Acyl-carrier protein <=> CoA + Malonyl-[acyl-carrier protein] (R01626, EC 2.3.1.39). Catalysed by [acyl-carrier-protein] S-malonyltransferase: fabD (ECIAI39_2069).
3) From the substrate of step 1: Acetyl-CoA <=> Acetyl-[acyl-carrier protein]. Reaction R01624. No gene is listed for this step.
4) Acetyl-[acyl-carrier protein] + Malonyl-[acyl-carrier protein] <=> Acetoacetyl-[acp]. Reaction R04355 (fabB, fabF), as in step 1 of module M00083.
Alternative to steps 3-4: Acetyl-CoA + Malonyl-[acyl-carrier protein] <=> Acetoacetyl-[acp]. Acetyl-CoA + Malonyl-[acyl-carrier protein] <=> Acetoacetyl-[acp] + CoA + CO2 (R10707, EC 2.3.1.180). Catalysed by 3-oxoacyl-[acyl-carrier-protein] synthase III: fabH (ECIAI39_2070).

[Pyruvate oxidation, pyruvate => acetyl-CoA (module M00307, complete in this genome)]
1) Pyruvate + Thiamin diphosphate => 2-(alpha-Hydroxyethyl)thiamine diphosphate. Pyruvate + Thiamin diphosphate <=> 2-(alpha-Hydroxyethyl)thiamine diphosphate + CO2 (R00014, EC 1.2.4.1, 2.2.1.6). Catalysed by pyruvate dehydrogenase E1 component: aceE (ECIAI39_0114); acetolactate synthase I/II/III large subunit: ilvI, ilvG, ilvB; acetolactate synthase I/III small subunit: ilvH, ilvN; acetolactate synthase II small subunit: ilvM.
2) 2-(alpha-Hydroxyethyl)thiamine diphosphate + Enzyme N6-(lipoyl)lysine <=> [Dihydrolipoyllysine-residue acetyltransferase] S-acetyldihydrolipoyllysine + Thiamin diphosphate (R03270, EC 1.2.4.1). Catalysed by pyruvate dehydrogenase E1 component: aceE.
3) [Dihydrolipoyllysine-residue acetyltransferase] S-acetyldihydrolipoyllysine => Acetyl-CoA + Enzyme N6-(dihydrolipoyl)lysine. Acetyl-CoA + Enzyme N6-(dihydrolipoyl)lysine <=> CoA + [Dihydrolipoyllysine-residue acetyltransferase] S-acetyldihydrolipoyllysine (R02569, EC 2.3.1.12). Catalysed by pyruvate dehydrogenase E2 component (dihydrolipoyllysine-residue acetyltransferase): aceF (ECIAI39_0115).
Alternative to steps 1-3: Pyruvate <=> Acetyl-CoA. Pyruvate + CoA + NAD+ <=> Acetyl-CoA + CO2 + NADH + H+ (R00209, EC 1.2.1.104). Catalysed by pyruvate dehydrogenase E1 component: aceE; dihydrolipoyl dehydrogenase: lpd; pyruvate dehydrogenase E2 component (dihydrolipoyllysine-residue acetyltransferase): aceF. Alternatively: 2 Reduced ferredoxin + Acetyl-CoA + CO2 + 2 H+ <=> 2 Oxidized ferredoxin + Pyruvate + CoA (R01196, EC 1.2.7.1). Catalysed by pyruvate-ferredoxin/flavodoxin oxidoreductase: ydbK (ECIAI39_1698). Alternatively: Pyruvate + CoA + Oxidized flavodoxin <=> Acetyl-CoA + CO2 + Reduced flavodoxin (R10866, EC 1.2.8.1). Catalysed by pyruvate-ferredoxin/flavodoxin oxidoreductase: ydbK.
4) Enzyme N6-(dihydrolipoyl)lysine <=> Enzyme N6-(lipoyl)lysine. Reaction R07618 (lpd), as in step 6 of module M00009.

[dTDP-L-Rha biosynthesis, Glc-1P => dTDP-L-Rha (module M00793, complete in this genome)]
1) D-Glucose 1-phosphate <=> dTDP-glucose. dTTP + D-Glucose 1-phosphate <=> Diphosphate + dTDP-glucose (R02328, EC 2.7.7.24). Catalysed by glucose-1-phosphate thymidylyltransferase: rmlA (ECIAI39_0976), rffH (ECIAI39_2998).
2) dTDP-glucose <=> dTDP-4-oxo-6-deoxy-D-glucose. dTDP-glucose <=> dTDP-4-oxo-6-deoxy-D-glucose + H2O (R06513, EC 4.2.1.46). Catalysed by dTDP-glucose 4,6-dehydratase: rmlB (ECIAI39_0974), rffG (ECIAI39_2999).
3) dTDP-4-oxo-6-deoxy-D-glucose <=> dTDP-4-dehydro-beta-L-rhamnose (R06514, EC 5.1.3.13). Catalysed by dTDP-4-dehydrorhamnose 3,5-epimerase: rmlC (ECIAI39_0977).
4) dTDP-4-dehydro-beta-L-rhamnose <=> dTDP-L-rhamnose. dTDP-L-rhamnose + NADP+ <=> dTDP-4-dehydro-beta-L-rhamnose + NADPH + H+ (R02777, EC 1.1.1.133). Catalysed by dTDP-4-dehydrorhamnose reductase: rmlD (ECIAI39_0975).

[Glycogen biosynthesis, glucose-1P => glycogen/starch (module M00854, complete in this genome)]
1) D-Glucose 1-phosphate <=> UDP-glucose. UTP + D-Glucose 1-phosphate <=> Diphosphate + UDP-glucose (R00289, EC 2.7.7.9). Catalysed by UTP--glucose-1-phosphate uridylyltransferase: galF (ECIAI39_0973), galU (ECIAI39_1571).
2) UDP-glucose <=> Amylose. Reaction R00292. No gene is listed for this step.
3) From the substrate of step 1: D-Glucose 1-phosphate <=> ADP-glucose. ATP + D-Glucose 1-phosphate <=> Diphosphate + ADP-glucose (R00948, EC 2.7.7.27). Catalysed by glucose-1-phosphate adenylyltransferase: glgC (ECIAI39_3911).
4) ADP-glucose <=> Amylose. ADP-glucose + Amylose <=> ADP + Amylose (R02421, EC 2.4.1.21). Catalysed by starch synthase: glgA (ECIAI39_3910).
5) Amylose <=> Starch (R02110, EC 2.4.1.18). Catalysed by 1,4-alpha-glucan branching enzyme: glgB (ECIAI39_3913).

[Lipoic acid biosynthesis, plants and bacteria, octanoyl-ACP => dihydrolipoyl-E2/H (module M00881, complete in this genome)]
1) Octanoyl-[acp] <=> [Lipoyl-carrier protein E2]-N6-octanoyl-L-lysine. Octanoyl-[acp] + Lipoyl-carrier protein E2 <=> [Lipoyl-carrier protein E2]-N6-octanoyl-L-lysine + Acyl-carrier protein (R12427, EC 2.3.1.181). Catalysed by lipoyl(octanoyl) transferase: lipB (ECIAI39_0605).
2) [Lipoyl-carrier protein E2]-N6-octanoyl-L-lysine <=> Enzyme N6-(dihydrolipoyl)lysine. [Lipoyl-carrier protein E2]-N6-octanoyl-L-lysine + [Fe-S] cluster scaffold protein carrying a [4Fe-4S]2+ cluster + 2 S-Adenosyl-L-methionine + 2 Reduced [2Fe-2S] ferredoxin + 8 H+ <=> Enzyme N6-(dihydrolipoyl)lysine + [Fe-S] cluster scaffold protein + 2 Hydrogen sulfide + 4 Fe2+ + 2 L-Methionine + 2 5'-Deoxyadenosine + 2 Oxidized [2Fe-2S] ferredoxin (R12423, EC 2.8.1.8). Catalysed by lipoyl synthase: lipA (ECIAI39_0603).
3) From the substrate of step 1: Octanoyl-[acp] <=> [Glycine cleavage system H]-N6-octanoyl-L-lysine. Octanoyl-[acp] + Glycine cleavage system H <=> [Glycine cleavage system H]-N6-octanoyl-L-lysine + Acyl-carrier protein (R12428, EC 2.3.1.181). Catalysed by lipoyl(octanoyl) transferase: lipB.
4) [Glycine cleavage system H]-N6-octanoyl-L-lysine <=> Dihydrolipoylprotein. [Glycine cleavage system H]-N6-octanoyl-L-lysine + [Fe-S] cluster scaffold protein carrying a [4Fe-4S]2+ cluster + 2 S-Adenosyl-L-methionine + 2 Reduced [2Fe-2S] ferredoxin + 8 H+ <=> Dihydrolipoylprotein + [Fe-S] cluster scaffold protein + 2 Hydrogen sulfide + 4 Fe2+ + 2 L-Methionine + 2 5'-Deoxyadenosine + 2 Oxidized [2Fe-2S] ferredoxin (R12424, EC 2.8.1.8). Catalysed by lipoyl synthase: lipA.

[Guanine ribonucleotide degradation, GMP => Urate (module M00959, complete in this genome)]
1) GMP <=> Guanosine. GMP + H2O <=> Guanosine + Orthophosphate (R01227, EC 3.1.3.5, 3.1.3.-). Catalysed by 5'-nucleotidase: nagD; 5'/3'-nucleotidase: surE; GMP/IMP 5'-nucleotidase: yrfG.
2) Guanosine <=> Guanine. Guanosine + Orthophosphate <=> Guanine + alpha-D-Ribose 1-phosphate (R02147, EC 2.4.2.1). Catalysed by purine-nucleoside phosphorylase: xapA; purine-nucleoside phosphorylase: deoD; purine-nucleoside/S-methyl-5'-thioadenosine phosphorylase / adenosine deaminase: yfiH; purine/pyrimidine-nucleoside phosphorylase: yaiE.
3) Guanine <=> Xanthine. Guanine + H2O <=> Xanthine + Ammonia (R01676, EC 3.5.4.3). Catalysed by guanine deaminase: guaD (ECIAI39_3298).
4) Xanthine <=> Urate. Reaction R02103 (xdhA, xdhB, xdhC), as in step 7 of module M00958.

[Aerobactin biosynthesis, lysine => aerobactin (module M00918, complete in this genome)]
1) L-Lysine <=> N6-Hydroxy-L-lysine. L-Lysine + Oxygen + NADPH + H+ <=> N6-Hydroxy-L-lysine + NADP+ + H2O (R00448, EC 1.14.13.59). Catalysed by lysine N6-hydroxylase: iucD (ECIAI39_3426).
2) N6-Hydroxy-L-lysine <=> N6-Acetyl-N6-hydroxy-L-lysine. Acetyl-CoA + N6-Hydroxy-L-lysine <=> CoA + N6-Acetyl-N6-hydroxy-L-lysine (R03168, EC 2.3.1.102). Catalysed by acetyl CoA:N6-hydroxylysine acetyl transferase: iucB (ECIAI39_3424).
3) N6-Acetyl-N6-hydroxy-L-lysine + Citrate <=> N2-Citryl-N6-acetyl-N6-hydroxy-L-lysine. Citrate + N6-Acetyl-N6-hydroxy-L-lysine + ATP <=> N2-Citryl-N6-acetyl-N6-hydroxy-L-lysine + AMP + Diphosphate (R10090, EC 6.3.2.38). Catalysed by N2-citryl-N6-acetyl-N6-hydroxylysine synthase: iucA (ECIAI39_3423).
4) N2-Citryl-N6-acetyl-N6-hydroxy-L-lysine <=> Aerobactin. N2-Citryl-N6-acetyl-N6-hydroxy-L-lysine + N6-Acetyl-N6-hydroxy-L-lysine + ATP <=> Aerobactin + AMP + Diphosphate (R10091, EC 6.3.2.39). Catalysed by aerobactin synthase: iucC (ECIAI39_3425).

[Thiamine salvage pathway, HMP/HET => TMP (module M00899, complete in this genome)]
1) 5-(2-Hydroxyethyl)-4-methylthiazole <=> 4-Methyl-5-(2-phosphooxyethyl)thiazole. ATP + 5-(2-Hydroxyethyl)-4-methylthiazole <=> ADP + 4-Methyl-5-(2-phosphooxyethyl)thiazole (R04448, EC 2.7.1.50). Catalysed by hydroxyethylthiazole kinase: thiM (ECIAI39_0913).
2) New starting compound: 4-Amino-5-hydroxymethyl-2-methylpyrimidine <=> 4-Amino-2-methyl-5-(phosphooxymethyl)pyrimidine. ATP + 4-Amino-5-hydroxymethyl-2-methylpyrimidine <=> ADP + 4-Amino-2-methyl-5-(phosphooxymethyl)pyrimidine (R03471, EC 2.7.1.49). Catalysed by hydroxymethylpyrimidine/phosphomethylpyrimidine kinase: thiD.
3) 4-Amino-2-methyl-5-(phosphooxymethyl)pyrimidine <=> 4-Amino-5-hydroxymethyl-2-methylpyrimidine diphosphate. Reaction R04509 (thiD), as in step 7 of module M00127.
4) 4-Amino-5-hydroxymethyl-2-methylpyrimidine diphosphate + 4-Methyl-5-(2-phosphooxyethyl)thiazole <=> Thiamin monophosphate. 4-Amino-5-hydroxymethyl-2-methylpyrimidine diphosphate + 4-Methyl-5-(2-phosphooxyethyl)thiazole <=> Diphosphate + Thiamin monophosphate (R03223, EC 2.5.1.3). Catalysed by thiamine-phosphate pyrophosphorylase: thiE.

[dTDP-D-Fuc4NAc biosynthesis, Glc-1P => dTDP-D-Fuc4NAc (module M01025, complete in this genome)]
1) D-Glucose 1-phosphate <=> dTDP-glucose. Reaction R02328 (rmlA, rffH), as in step 1 of module M00793.
2) dTDP-glucose <=> dTDP-4-oxo-6-deoxy-D-glucose. Reaction R06513 (rmlB, rffG), as in step 2 of module M00793.
3) dTDP-4-oxo-6-deoxy-D-glucose <=> dTDP-4-amino-4,6-dideoxy-D-galactose. dTDP-4-amino-4,6-dideoxy-D-galactose + 2-Oxoglutarate <=> dTDP-4-oxo-6-deoxy-D-glucose + L-Glutamate (R04438, EC 2.6.1.59). Catalysed by dTDP-4-amino-4,6-dideoxygalactose transaminase: rffA (ECIAI39_2996).
4) dTDP-4-amino-4,6-dideoxy-D-galactose <=> dTDP-4-acetamido-4,6-dideoxy-alpha-D-galactose. Acetyl-CoA + dTDP-4-amino-4,6-dideoxy-D-galactose <=> CoA + dTDP-4-acetamido-4,6-dideoxy-alpha-D-galactose (R10142, EC 2.3.1.210). Catalysed by dTDP-4-amino-4,6-dideoxy-D-galactose acyltransferase: rffC (ECIAI39_2997).

[dTDP-Qui4NAc biosynthesis, Glc-1P => dTDP-Qui4NAc (module M01026, complete in this genome)]
1) D-Glucose 1-phosphate <=> dTDP-glucose. Reaction R02328 (rmlA, rffH), as in step 1 of module M00793.
2) dTDP-glucose <=> dTDP-4-oxo-6-deoxy-D-glucose. Reaction R06513 (rmlB, rffG), as in step 2 of module M00793.
3) dTDP-4-oxo-6-deoxy-D-glucose <=> dTDP-4-amino-4,6-dideoxy-D-glucose. dTDP-4-amino-4,6-dideoxy-D-glucose + 2-Oxoglutarate <=> dTDP-4-oxo-6-deoxy-D-glucose + L-Glutamate (R02773, EC 2.6.1.33). Catalysed by dTDP-4-amino-4,6-dideoxy-D-glucose transaminase: vioA (ECIAI39_0979).
4) dTDP-4-amino-4,6-dideoxy-D-glucose <=> dTDP-4-acetamido-4,6-dideoxy-D-glucose. Acetyl-CoA + dTDP-4-amino-4,6-dideoxy-D-glucose <=> CoA + dTDP-4-acetamido-4,6-dideoxy-D-glucose (R10174, EC 2.3.1.209). Catalysed by dTDP-4-amino-4,6-dideoxy-D-glucose acyltransferase: vioB (ECIAI39_0980).

[Serine biosynthesis, glycerate-3P => serine (module M00020, complete in this genome)]
1) 3-Phospho-D-glycerate <=> 3-Phosphonooxypyruvate. 3-Phospho-D-glycerate + NAD+ <=> 3-Phosphonooxypyruvate + NADH + H+ (R01513, EC 1.1.1.95). Catalysed by D-3-phosphoglycerate dehydrogenase / 2-oxoglutarate reductase: serA (ECIAI39_3328).
2) 3-Phosphonooxypyruvate <=> O-Phospho-L-serine. O-Phospho-L-serine + 2-Oxoglutarate <=> 3-Phosphonooxypyruvate + L-Glutamate (R04173, EC 2.6.1.52). Catalysed by phosphoserine aminotransferase: serC.
3) O-Phospho-L-serine <=> L-Serine. O-Phospho-L-serine + H2O <=> L-Serine + Orthophosphate (R00582, EC 3.1.3.3). Catalysed by phosphoserine phosphatase: serB (ECIAI39_4920).

[Phenylalanine biosynthesis, chorismate => phenylpyruvate => phenylalanine (module M00024, complete in this genome)]
1) Chorismate <=> Prephenate (R01715, EC 5.4.99.5). Catalysed by chorismate mutase / prephenate dehydratase: pheA (ECIAI39_2803); chorismate mutase / prephenate dehydrogenase: tyrA (ECIAI39_2804).
2) Prephenate <=> Phenylpyruvate. Prephenate <=> Phenylpyruvate + H2O + CO2 (R01373, EC 4.2.1.51). Catalysed by chorismate mutase / prephenate dehydratase: pheA.
3) Phenylpyruvate <=> L-Phenylalanine. L-Phenylalanine + 2-Oxoglutarate <=> Phenylpyruvate + L-Glutamate (R00694, EC 2.6.1.1, 2.6.1.57, 2.6.1.9). Catalysed by aspartate aminotransferase: aspC (ECIAI39_2219); histidinol-phosphate aminotransferase: hisC; aromatic-amino-acid transaminase: tyrB (ECIAI39_4474).

[Tyrosine biosynthesis, chorismate => HPP => tyrosine (module M00025, complete in this genome)]
1) Chorismate <=> Prephenate. Reaction R01715 (pheA, tyrA), as in step 1 of module M00024.
2) Prephenate <=> 3-(4-Hydroxyphenyl)pyruvate. Prephenate + NAD+ <=> 3-(4-Hydroxyphenyl)pyruvate + CO2 + NADH + H+ (R01728, EC 1.3.1.12). Catalysed by chorismate mutase / prephenate dehydrogenase: tyrA.
3) 3-(4-Hydroxyphenyl)pyruvate <=> L-Tyrosine. L-Tyrosine + 2-Oxoglutarate <=> 3-(4-Hydroxyphenyl)pyruvate + L-Glutamate (R00734, EC 2.6.1.1, 2.6.1.57, 2.6.1.9). Catalysed by aspartate aminotransferase: aspC; histidinol-phosphate aminotransferase: hisC; aromatic-amino-acid transaminase: tyrB.

[Proline biosynthesis, glutamate => proline (module M00015, complete in this genome)]
1) L-Glutamate <=> L-Glutamyl 5-phosphate. ATP + L-Glutamate <=> ADP + L-Glutamyl 5-phosphate (R00239, EC 2.7.2.11). Catalysed by glutamate 5-kinase: proB (ECIAI39_0409).
2) L-Glutamyl 5-phosphate <=> L-Glutamate 5-semialdehyde. L-Glutamate 5-semialdehyde + Orthophosphate + NADP+ <=> L-Glutamyl 5-phosphate + NADPH + H+ (R03313, EC 1.2.1.41). Catalysed by glutamate-5-semialdehyde dehydrogenase: proA (ECIAI39_0408).
3) L-Glutamate 5-semialdehyde <=> (S)-1-Pyrroline-5-carboxylate. L-Glutamate 5-semialdehyde <=> (S)-1-Pyrroline-5-carboxylate + H2O (R03314). Non-enzymatic.
4) (S)-1-Pyrroline-5-carboxylate <=> L-Proline. L-Proline + NADP+ <=> (S)-1-Pyrroline-5-carboxylate + NADPH + H+ (R01251, EC 1.5.1.2). Catalysed by pyrroline-5-carboxylate reductase: proC (ECIAI39_0295).

[Betaine biosynthesis, choline => betaine (module M00555, complete in this genome)]
1) Choline <=> Betaine aldehyde. Choline + Acceptor <=> Betaine aldehyde + Reduced acceptor (R01025, EC 1.1.99.1). Catalysed by choline dehydrogenase: betA (ECIAI39_0375).
2) Betaine aldehyde <=> Betaine. Betaine aldehyde + NAD+ + H2O <=> Betaine + NADH + 2 H+ (R02565, EC 1.2.1.8). Catalysed by betaine-aldehyde dehydrogenase: betB (ECIAI39_0374). Alternatively: Betaine aldehyde + NADP+ + H2O <=> Betaine + NADPH + 2 H+ (R02566, EC 1.2.1.8). Catalysed by betaine-aldehyde dehydrogenase: betB.

[Phosphatidylethanolamine (PE) biosynthesis, PA => PS => PE (module M00093, complete in this genome)]
1) Phosphatidate <=> CDP-diacylglycerol. CTP + Phosphatidate <=> Diphosphate + CDP-diacylglycerol (R01799, EC 2.7.7.41). Catalysed by phosphatidate cytidylyltransferase: cdsA (ECIAI39_0178), ynbB (ECIAI39_1713).
2) CDP-diacylglycerol <=> Phosphatidylserine. CDP-diacylglycerol + L-Serine <=> CMP + Phosphatidylserine (R01800, EC 2.7.8.8). Catalysed by CDP-diacylglycerol---serine O-phosphatidyltransferase: pssA (ECIAI39_2793).
3) Phosphatidylserine <=> Phosphatidylethanolamine. Phosphatidylserine <=> Phosphatidylethanolamine + CO2 (R02055, EC 4.1.1.65). Catalysed by phosphatidylserine decarboxylase: psd (ECIAI39_4625).

[Arginine biosynthesis, ornithine => arginine (module M00844, complete in this genome)]
1) Carbamoyl phosphate + L-Ornithine <=> L-Citrulline. Carbamoyl phosphate + L-Ornithine <=> Orthophosphate + L-Citrulline (R01398, EC 2.1.3.3). Catalysed by ornithine carbamoyltransferase: arcB (ECIAI39_4723), argI (ECIAI39_4727).
2) L-Citrulline + L-Aspartate <=> N-(L-Arginino)succinate. ATP + L-Citrulline + L-Aspartate <=> AMP + Diphosphate + N-(L-Arginino)succinate (R01954, EC 6.3.4.5). Catalysed by argininosuccinate synthase: argG (ECIAI39_3668).
3) N-(L-Arginino)succinate <=> L-Arginine + Fumarate. N-(L-Arginino)succinate <=> Fumarate + L-Arginine (R01086, EC 4.3.2.1). Catalysed by argininosuccinate lyase: argH (ECIAI39_3029).

[CMP-Neu5Ac biosynthesis, bacteria, UDP-GlcNAc => CMP-Neu5Ac (module M00922, complete in this genome)]
1) UDP-N-acetyl-alpha-D-glucosamine <=> N-Acetyl-D-mannosamine. UDP-N-acetyl-alpha-D-glucosamine + H2O <=> N-Acetyl-D-mannosamine + UDP (R00414, EC 3.2.1.183). Catalysed by UDP-N-acetylglucosamine 2-epimerase (hydrolysing): neuC (ECIAI39_3441).
2) N-Acetyl-D-mannosamine <=> N-Acetylneuraminate. N-Acetylneuraminate + Orthophosphate <=> N-Acetyl-D-mannosamine + Phosphoenolpyruvate + H2O (R01804, EC 2.5.1.56). Catalysed by N-acetylneuraminate synthase: neuB (ECIAI39_3443).
3) N-Acetylneuraminate <=> CMP-N-acetylneuraminate. CTP + N-Acetylneuraminate <=> Diphosphate + CMP-N-acetylneuraminate (R01117, EC 2.7.7.43). Catalysed by N-acylneuraminate cytidylyltransferase: neuA (ECIAI39_3442).

[Sulfoquinovose degradation, sulfoglycolytic Embden-Meyerhof pathway, beta-sulfoquinovose => (S)-DHPS (module M01049, complete in this genome)]
1) 6-Sulfo-beta-D-quinovose <=> 6-Deoxy-6-sulfo-D-fructose (R10765, EC 5.3.1.31). Catalysed by sulfoquinovose isomerase: yihS (ECIAI39_3120).
2) 6-Deoxy-6-sulfo-D-fructose <=> 6-Deoxy-6-sulfo-D-fructose 1-phosphate. ATP + 6-Deoxy-6-sulfo-D-fructose <=> ADP + 6-Deoxy-6-sulfo-D-fructose 1-phosphate (R10970, EC 2.7.1.184). Catalysed by sulfofructose kinase: yihV (ECIAI39_3117).
3) 6-Deoxy-6-sulfo-D-fructose 1-phosphate <=> (2S)-3-Sulfolactaldehyde. 6-Deoxy-6-sulfo-D-fructose 1-phosphate <=> Glycerone phosphate + (2S)-3-Sulfolactaldehyde (R10760, EC 4.1.2.57). Catalysed by sulfofructosephosphate aldolase: yihT (ECIAI39_3119).
4) (2S)-3-Sulfolactaldehyde <=> (2S)-2,3-Dihydroxypropane-1-sulfonate. (2S)-2,3-Dihydroxypropane-1-sulfonate + NAD+ <=> (2S)-3-Sulfolactaldehyde + NADH + H+ (R10719, EC 1.1.1.373). Catalysed by 4-hydroxybutyrate dehydrogenase / sulfolactaldehyde 3-reductase: yihU (ECIAI39_3118).

[GDP-Man biosynthesis, Fru-6P => GDP-Man (module M01000, complete in this genome)]
1) D-Fructose 6-phosphate <=> D-Mannose 6-phosphate. D-Mannose 6-phosphate <=> D-Fructose 6-phosphate (R00772, EC 5.3.1.8). Catalysed by mannose-6-phosphate isomerase: manA (ECIAI39_1445).
2) D-Mannose 6-phosphate <=> D-Mannose 1-phosphate (R01818, EC 5.4.2.8). Catalysed by phosphomannomutase: cpsG (ECIAI39_0967), cpsG (ECIAI39_0988).
3) D-Mannose 1-phosphate <=> GDP-mannose. GTP + D-Mannose 1-phosphate <=> Diphosphate + GDP-mannose (R00885, EC 2.7.7.13). Catalysed by mannose-1-phosphate guanylyltransferase: cpsB (ECIAI39_0966), manC (ECIAI39_0987).

[Cysteine biosynthesis, serine => cysteine (module M00021, complete in this genome)]
1) L-Serine <=> O-Acetyl-L-serine. L-Serine + Acetyl-CoA <=> O-Acetyl-L-serine + CoA (R00586, EC 2.3.1.30). Catalysed by serine O-acetyltransferase: cysE (ECIAI39_4128).
2) O-Acetyl-L-serine + Hydrogen sulfide <=> L-Cysteine. O-Acetyl-L-serine + Hydrogen sulfide <=> L-Cysteine + Acetate (R00897, EC 2.5.1.47). Catalysed by cysteine synthase: cysK (ECIAI39_2560).

[C10-C20 isoprenoid biosynthesis, bacteria (module M00364, complete in this genome)]
1) Dimethylallyl diphosphate + Isopentenyl diphosphate <=> Geranyl diphosphate. Dimethylallyl diphosphate + Isopentenyl diphosphate <=> Diphosphate + Geranyl diphosphate (R01658, EC 2.5.1.1). Catalysed by farnesyl diphosphate synthase: ispA (ECIAI39_0255).
2) Geranyl diphosphate + Isopentenyl diphosphate <=> trans,trans-Farnesyl diphosphate. Geranyl diphosphate + Isopentenyl diphosphate <=> Diphosphate + trans,trans-Farnesyl diphosphate (R02003, EC 2.5.1.10). Catalysed by farnesyl diphosphate synthase: ispA.
3) trans,trans-Farnesyl diphosphate + Isopentenyl diphosphate <=> Geranylgeranyl diphosphate. Reaction R02061. No gene is listed for this step.

[Glutathione biosynthesis, glutamate => glutathione (module M00118, complete in this genome)]
1) L-Glutamate <=> gamma-L-Glutamyl-L-cysteine. ATP + L-Glutamate + L-Cysteine <=> ADP + Orthophosphate + gamma-L-Glutamyl-L-cysteine (R00894, EC 6.3.2.2). Catalysed by glutamate---cysteine ligase: gshA (ECIAI39_2878); glutamate---cysteine ligase / carboxylate-amine ligase: ybdK (ECIAI39_0556).
2) gamma-L-Glutamyl-L-cysteine <=> Glutathione. ATP + gamma-L-Glutamyl-L-cysteine + Glycine <=> ADP + Orthophosphate + Glutathione (R00497, EC 6.3.2.3). Catalysed by glutathione synthase: gshB (ECIAI39_3365).

[Phosphate acetyltransferase-acetate kinase pathway, acetyl-CoA => acetate (module M00579, complete in this genome)]
1) Acetyl-CoA <=> Acetyl phosphate. Acetyl-CoA + Orthophosphate <=> CoA + Acetyl phosphate (R00230, EC 2.3.1.8). Catalysed by phosphotransacetylase: eutI (ECIAI39_2595); phosphate acetyltransferase: pta (ECIAI39_2444); putative phosphotransacetylase: ECIAI39_4214.
2) Acetyl phosphate <=> Acetate. ATP + Acetate <=> ADP + Acetyl phosphate (R00315, EC 2.7.2.1). Catalysed by acetate kinase: ackA (ECIAI39_2443).

[Glycogen degradation, glycogen => glucose-6P (module M00855, complete in this genome)]
1) Starch <=> D-Glucose 1-phosphate. Starch + Orthophosphate <=> Amylose + D-Glucose 1-phosphate (R02111, EC 2.4.1.1). Catalysed by glycogen phosphorylase: malP (ECIAI39_3898), glgP (ECIAI39_3909); 4-alpha-glucanotransferase: malQ (ECIAI39_3897); glycogen debranching enzyme: glgX (ECIAI39_3912).
2) D-Glucose 1-phosphate <=> D-Glucose 6-phosphate (R08639, EC 5.4.2.2). Catalysed by phosphoglucomutase: pgm (ECIAI39_0646).

[Proline degradation, proline => glutamate (module M00970, complete in this genome)]
1) L-Proline <=> (S)-1-Pyrroline-5-carboxylate. L-Proline + Quinone <=> (S)-1-Pyrroline-5-carboxylate + Hydroquinone (R01253, EC 1.5.5.2). Catalysed by RHH-type transcriptional regulator, proline utilization regulon repressor / proline dehydrogenase / delta 1-pyrroline-5-carboxylate dehydrogenase: putA (ECIAI39_2141).
2) (S)-1-Pyrroline-5-carboxylate <=> L-Glutamate 5-semialdehyde. L-Glutamate 5-semialdehyde <=> (S)-1-Pyrroline-5-carboxylate + H2O (R03314). Non-enzymatic.
3) L-Glutamate 5-semialdehyde <=> L-Glutamate. L-Glutamate 5-semialdehyde + NADP+ + H2O <=> L-Glutamate + NADPH + H+ (R13148, EC 1.2.1.88). Catalysed by RHH-type transcriptional regulator, proline utilization regulon repressor / proline dehydrogenase / delta 1-pyrroline-5-carboxylate dehydrogenase: putA.

[GDP-L-Fuc biosynthesis, GDP-Man => GDP-L-Fuc (module M01016, complete in this genome)]
1) GDP-mannose <=> GDP-4-dehydro-6-deoxy-D-mannose. GDP-mannose <=> GDP-4-dehydro-6-deoxy-D-mannose + H2O (R00888, EC 4.2.1.47). Catalysed by GDPmannose 4,6-dehydratase: gmd (ECIAI39_0962).
2) GDP-4-dehydro-6-deoxy-D-mannose <=> GDP-L-fucose. GDP-L-fucose + NADP+ <=> GDP-4-dehydro-6-deoxy-D-mannose + NADPH + H+ (R05692, EC 1.1.1.271). Catalysed by GDP-L-fucose synthase: fcl (ECIAI39_0963).

[UDP-ManNAcA biosynthesis, UDP-GlcNAc => UDP-ManNAcA (module M01014, complete in this genome)]
1) UDP-N-acetyl-alpha-D-glucosamine <=> UDP-N-acetyl-D-mannosamine (R00420, EC 5.1.3.14). Catalysed by UDP-N-acetylglucosamine 2-epimerase (non-hydrolysing): rffE (ECIAI39_3001), neuC.
2) UDP-N-acetyl-D-mannosamine <=> UDP-N-acetyl-D-mannosaminouronate. UDP-N-acetyl-D-mannosamine + 2 NAD+ + H2O <=> UDP-N-acetyl-D-mannosaminouronate + 2 NADH + 2 H+ (R03317, EC 1.1.1.336). Catalysed by UDP-N-acetyl-D-mannosaminuronic acid dehydrogenase: rffD (ECIAI39_3000).

[Reductive pentose phosphate cycle (Calvin cycle) (module M00165, partly present)]
1) CO2 + D-Ribulose 1,5-bisphosphate <=> 3-Phospho-D-glycerate. Reaction R00024. No gene is listed for this step.
2) 3-Phospho-D-glycerate <=> 3-Phospho-D-glyceroyl phosphate. Reaction R01512 (pgk), as in step 7 of module M00001.
3) 3-Phospho-D-glyceroyl phosphate <=> D-Glyceraldehyde 3-phosphate. Reaction R01061 (gapA), as in step 6 of module M00001.
4) D-Glyceraldehyde 3-phosphate <=> Glycerone phosphate. Reaction R01015 (tpiA), as in step 5 of module M00001.
5) D-Glyceraldehyde 3-phosphate + Glycerone phosphate <=> D-Fructose 1,6-bisphosphate. Reaction R01068 (fbaA, ECIAI39_4180, ECIAI39_4181, fbaB), as in step 4 of module M00001.
6) D-Fructose 1,6-bisphosphate <=> D-Fructose 6-phosphate. Reaction R00762 (glpX, yggF, fbp), as in step 8 of module M00003.
7) D-Fructose 6-phosphate + D-Glyceraldehyde 3-phosphate <=> D-Erythrose 4-phosphate + D-Xylulose 5-phosphate. Reaction R01067 (tktB, tktA), as in step 8 of module M00004.
8) D-Erythrose 4-phosphate + Glycerone phosphate <=> Sedoheptulose 1,7-bisphosphate. Sedoheptulose 1,7-bisphosphate <=> Glycerone phosphate + D-Erythrose 4-phosphate (R01829, EC 4.1.2.13). Catalysed by fructose-bisphosphate aldolase, class II: fbaA, ECIAI39_4180, ECIAI39_4181; fructose-bisphosphate aldolase, class I: fbaB.
9) From the product of step 7: D-Erythrose 4-phosphate + D-Fructose 6-phosphate <=> Sedoheptulose 7-phosphate + D-Glyceraldehyde 3-phosphate. Reaction R08575 (talB, talA), as in step 7 of module M00004.
10) From the product of step 8: Sedoheptulose 1,7-bisphosphate <=> Sedoheptulose 7-phosphate. Reaction R01845. No gene is listed for this step.
11) Sedoheptulose 7-phosphate + D-Glyceraldehyde 3-phosphate <=> D-Ribose 5-phosphate + D-Xylulose 5-phosphate. Reaction R01641 (tktB, tktA), as in step 6 of module M00004.
12) D-Ribose 5-phosphate <=> D-Ribulose 5-phosphate. Reaction R01056 (rpiA, rpiB), as in step 5 of module M00004.
13) From the product of step 11: D-Xylulose 5-phosphate <=> D-Ribulose 5-phosphate. Reaction R01529 (rpe), as in step 4 of module M00004.
14) D-Ribulose 5-phosphate <=> D-Ribulose 1,5-bisphosphate. ATP + D-Ribulose 5-phosphate <=> ADP + D-Ribulose 1,5-bisphosphate (R01523, EC 2.7.1.19). Catalysed by phosphoribulokinase: prkB (ECIAI39_3838).

[Reductive citrate cycle (Arnon-Buchanan cycle) (module M00173, partly present)]
1) Acetyl-CoA <=> Pyruvate. Reaction R01196 (ydbK), as in the alternative to steps 1-3 of module M00307. Alternatively: Reaction R10866 (ydbK), as in the alternative to steps 1-3 of module M00307.
2) Pyruvate <=> Phosphoenolpyruvate. ATP + Pyruvate + H2O <=> AMP + Phosphoenolpyruvate + Orthophosphate (R00199, EC 2.7.9.2). Catalysed by pyruvate, water dikinase: pps (ECIAI39_1351).
